GCA_029023865.1 (dienerlab/2026_strain_course): UMP biosynthesis II
Organism: an organism or community that the file does not name
11 reactions and 8 genes.

1. hydrogen-carbonate:L-glutamine amido-ligase (ADP-forming, carbamate-phosphorylating), EC 6.3.5.5
   H2O + 2 ATP + L-Glutamine + H2CO3 → Phosphate + 2 H+ + 2 ADP + L-Glutamate + Carbamoylphosphate  (cytosol)
   Genes: CP118969_1_1444 and CP118969_1_824

2. Carbamoyl-phosphate:L-aspartate carbamoyltransferase, EC 2.1.3.2
   Carbamoylphosphate + L-Aspartate ⇌ Phosphate + H+ + N-Carbamoyl-L-aspartate  (cytosol)
   Genes: CP118969_1_823

3. (S)-Dihydroorotate amidohydrolase, EC 3.5.2.3
   H2O + S-Dihydroorotate ⇌ H+ + N-Carbamoyl-L-aspartate  (cytosol)
   Genes: CP118969_1_1071

4. rxn07456, EC 6.3.5.5
   2 ATP + NH3 + H2CO3 → Phosphate + 2 H+ + 2 ADP + Carbamoylphosphate  (cytosol)
   Genes: CP118969_1_1444 and CP118969_1_824

5. (S)-dihydroorotate:quinone oxidoreductase, EC 1.3.98.1
   S-Dihydroorotate + Ubiquinone-8 → Orotate + Ubiquinol-8  (cytosol)

6. Orotidine-5'-phosphate:diphosphate phospho-alpha-D-ribosyl-transferase, EC 2.4.2.10
   PRPP + Orotate → PPi + H+ + Orotidylic acid  (cytosol)
   Genes: CP118969_1_1070

7. orotidine-5'-phosphate carboxy-lyase (UMP-forming), EC 4.1.1.23
   H+ + Orotidylic acid → CO2 + UMP  (cytosol)
   Genes: CP118969_1_1436

8. dihydroorotic acid (menaquinone-8), EC 1.3.98.1
   S-Dihydroorotate + Menaquinone 8 → Orotate + Menaquinol 8  (cytosol)
   Genes: CP118969_1_1437 or CP118969_1_879

9. 5-fluorouridine monophosphate:diphosphate phospho-alpha-D-ribosyl-transferase, EC 2.4.2.10
   PRPP + 5-FU → PPi + 5-Fluorouridine monophosphate  (cytosol)
   Genes: CP118969_1_1070

10. Fumarate dependent DHORD, EC 1.3.98.1
   Fumarate + S-Dihydroorotate → Orotate + Succinate  (cytosol)
   Genes: CP118969_1_1437 or CP118969_1_879

11. Dihydroorotate dehydrogenase, EC 1.3.98.1
   O2 + S-Dihydroorotate → H2O2 + Orotate  (cytosol)
   Genes: CP118969_1_1437 or CP118969_1_879

Genes: CP118969_1_1444, CP118969_1_824, CP118969_1_1436, CP118969_1_823, CP118969_1_1070, CP118969_1_1071, CP118969_1_1437, CP118969_1_879